Pseudomonas putida KT2440 merged with RP_model_1_4 (brsynth/rptools): seed:Purine Utilization/Hypoxanthine to Allantoin
Organism: Pseudomonas putida KT2440
3 reactions and 3 genes.

1. R77447400, EC 3.5.4.3
   H(+) + H2O + guanine => NH4(+) + xanthine  (cytoplasm)
   Genes: Q88F18_PSEPK

2. RC632F7CC, EC 1.17.1.4
   xanthine + H2O + NAD(+) => H(+) + NADH + urate  (cytoplasm)
   Genes: Q88F20_PSEPK and Q88F21_PSEPK

3. R9716CFA1, EC 1.17.1.4
   H2O + hypoxanthine + NAD(+) => H(+) + NADH + xanthine  (cytoplasm)
   Genes: Q88F20_PSEPK and Q88F21_PSEPK

Genes: Q88F18_PSEPK, Q88F20_PSEPK, Q88F21_PSEPK